Glyoxylate and dicarboxylate metabolism in Helicobacter pylori GAM120Ai
Subsystem of AGORA2 Helicobacter pylori GAM120Ai, a genome-scale metabolic model of Helicobacter pylori GAM120Ai, version 2.01. It holds 3 reactions and 2 genes.
Reactions are grouped by the subsystem they have in other AGORA2 strains.

- glycolate + O2 → glyoxylate + Hydrogen peroxide in the cytoplasm. Glycolate oxidase (EC 1.1.3.15), encoded by HMPREF1401_RS08640.
- glyoxylate + H2O + NAD+ → 2 H+ + NADH + oxalate(2-) in the cytoplasm. Glyoxylate Oxidase, encoded by WP_001938113.1.
- O2 + (S)-2-Hydroxy acid ⇌ 2-Oxocarboxylate + Hydrogen peroxide in the cytoplasm. (S)-2-Hydroxy-acid:oxygen 2-oxidoreductase, encoded by HMPREF1401_RS08640.